Organism: Homo sapiens
Category: Metabolite Pathway / Metabolic

Description:
A triglyceride (TG, triacylglycerol, TAG, or triacylglyceride) is an ester derived from glycerol and three fatty acids. Triglycerides are the main constituents of body fat in humans and other animals, as well as vegetable fat. They are also present in the blood to enable the bidirectional transference of adipose fat and blood glucose from the liver, and are a major component of human skin oils. (Wikipedia) De novo biosynthesis of triglycerides is also known as the phosphatidic acid pathway, and it is mainly associated with the liver and adipose tissue. All membrane-localized enzymes are coloured dark green in the image. First, dihydroxyacetone phosphate (or glycerone phosphate) from glycolysis is used by the cytosolic enzyme glycerol-3-phosphate dehydrogenase [NAD(+)] to synthesize sn-glycerol 3-phosphate. Second, the mitochondrial outer membrane enzyme glycerol-3-phosphate acyltransferase esterifies an acyl-group to the sn-1 position of sn-glycerol 3-phosphate to form 1-acyl-sn-glycerol 3-phosphate (lysophosphatidic acid or LPA). The next three steps are localized to the endoplasmic reticulum membrane. The enzyme 1-acyl-sn-glycerol-3-phosphate acyltransferase converts LPA into phosphatidic acid (1,2-diacyl-sn-glycerol 3-phosphate) by esterifying an acyl-group to the sn-2 position of the glycerol backbone. Next, magnesium-dependent phosphatidate phosphatase catalyzes the conversion of phosphatidic acid into diacylglycerol. Last, the enzyme diacylglycerol O-acyltransferase synthesizes triacylglycerol from diacylglycerol and a fatty acyl-CoA.

Proteins:
Glycerol-3-phosphate acyltransferase 1, mitochondrial (GPAM, Q9HCL2); Glycerol-3-phosphate dehydrogenase [NAD(+)], cytoplasmic (GPD1, P21695); 1-acyl-sn-glycerol-3-phosphate acyltransferase alpha (AGPAT1, Q99943); Diacylglycerol O-acyltransferase 1 (DGAT1, O75907); Phosphatidate phosphatase LPIN1 (LPIN1, Q14693)

Metabolites:
Coenzyme A; DG(20:1(11Z)/18:1(9Z)/0:0); Dihydroxyacetone phosphate; Eicosatetraenoyl-CoA; Glycerol 3-phosphate; Gondoyl-CoA; Hydrogen Ion; LPA(20:1(11Z)/0:0); NAD; NADH; Oleoyl-CoA; PA(20:1(11Z)/18:1(9Z)); Phosphate; TG(20:1(11Z)/18:1(9Z)/20:4(8Z,11Z,14Z,17Z)); Water

Reactions and transport:
1. NADH + Dihydroxyacetone phosphate + Hydrogen Ion => NAD + Glycerol 3-phosphate; catalyst: Glycerol-3-phosphate dehydrogenase [NAD(+)], cytoplasmic (GPD1)
2. Gondoyl-CoA + Glycerol 3-phosphate => Coenzyme A + LPA(20:1(11Z)/0:0); catalyst: Glycerol-3-phosphate acyltransferase 1, mitochondrial (GPAM)
3. LPA(20:1(11Z)/0:0) + Oleoyl-CoA => Coenzyme A + PA(20:1(11Z)/18:1(9Z)); catalyst: 1-acyl-sn-glycerol-3-phosphate acyltransferase alpha (AGPAT1)
4. Water + PA(20:1(11Z)/18:1(9Z)) => DG(20:1(11Z)/18:1(9Z)/0:0) + Phosphate; catalyst: Phosphatidate phosphatase LPIN1 (LPIN1)
5. DG(20:1(11Z)/18:1(9Z)/0:0) + Eicosatetraenoyl-CoA => Coenzyme A + TG(20:1(11Z)/18:1(9Z)/20:4(8Z,11Z,14Z,17Z)); catalyst: Diacylglycerol O-acyltransferase 1 (DGAT1)

Linked pathways:
Glycolysis via Dihydroxyacetone phosphate

References:
PMID 18238778, PMID 21873652, PMID 16214399, PMID 8944226, PMID 24549054, PMID 7772607, PMID 14702039, PMID 17974005

Pathway: De Novo Triacylglycerol Biosynthesis TG(20:1(11Z)/18:1(9Z)/20:4(8Z,11Z,14Z,17Z)) (SMP0022737, PW023612)